# Cardiolipin Biosynthesis CL(14:0/a-15:0/i-15:0/18:0) (SMP0662250)

Organism: Rattus norvegicus
Category: Metabolite Pathway / Metabolic
Propagated by homology from SMP0221734

## Description
Cardiolipin (CL) is an important component of the inner mitochondrial membrane where it constitutes about 20% of the total lipid composition. It is essential for the optimal function of numerous enzymes that are involved in mitochondrial energy metabolism (Wikipedia). Cardiolipin biosynthesis occurs mainly in the mitochondria, but there also exists an alternative synthesis route for CDP-diacylglycerol that takes place in the endoplasmic reticulum. This second route may supplement this pathway. All membrane-localized enzymes are coloured dark green in the image. First, dihydroxyacetone phosphate (or glycerone phosphate) from glycolysis is used by the cytosolic enzyme glycerol-3-phosphate dehydrogenase [NAD(+)] to synthesize sn-glycerol 3-phosphate. Second, the mitochondrial outer membrane enzyme glycerol-3-phosphate acyltransferase esterifies an acyl-group to the sn-1 position of sn-glycerol 3-phosphate to form 1-acyl-sn-glycerol 3-phosphate (lysophosphatidic acid or LPA). Third, the enzyme 1-acyl-sn-glycerol-3-phosphate acyltransferase converts LPA into phosphatidic acid (PA or 1,2-diacyl-sn-glycerol 3-phosphate) by esterifying an acyl-group to the sn-2 position of the glycerol backbone. PA is then transferred to the inner mitochondrial membrane to continue cardiolipin synthesis. Fourth, magnesium-dependent phosphatidate cytidylyltransferase catalyzes the conversion of PA into CDP-diacylglycerol. Fifth, CDP-diacylglycerol--glycerol-3-phosphate 3-phosphatidyltransferase synthesizes phosphatidylglycerophosphate (PGP). Sixth, phosphatidylglycerophosphatase and protein-tyrosine phosphatase dephosphorylates PGP to form phosphatidylglycerol (PG). Last, cardiolipin synthase catalyzes the synthesis of cardiolipin by transferring a phosphatidyl group from a second CDP-diacylglycerol to PG. It requires a divalent metal cation cofactor.

## References
PMID 15057822, PMID 22673903, PMID 15489334, PMID 15632090